Phenylalanine, tyrosine and tryptophan biosynthesis in Lacticaseibacillus casei
Subsystem of Lactobacillus casei BD-II (Tjmoutinho/Lactobacillus), a genome-scale metabolic model of Lacticaseibacillus casei. It holds 7 reactions and 9 genes.
The model file names no subsystems; reactions are grouped by the subsystem or pathway that their identifiers have in BiGG, VMH, KEGG or MetaCyc, so a group may be only a fragment of its pathway.

- NADP + Shikimate <-> NADPH + H+ + 3-Dehydroshikimate in the cytosol. Shikimate:NADP+ 3-oxidoreductase (EC 1.1.1.25, 1.1.1.282), encoded by 998820_._3_._peg_._533 or 998820_._3_._peg_._535.
- Oxaloacetate + Pretyrosine <-> L-Aspartate + Prephenate in the cytosol. L-arogenate:2-oxoglutarate aminotransferase (EC 2.6.1.57, 2.6.1.78), encoded by 998820_._3_._peg_._2306 or 998820_._3_._peg_._891.
- Anthranilate + PRPP -> PPi + H+ + N-5-phosphoribosyl-anthranilate in the cytosol. N-(5-Phospho-D-ribosyl)anthranilate:pyrophosphate phosphoribosyl-transferase (EC 2.4.2.18), encoded by 998820_._3_._peg_._76.
- N-5-phosphoribosyl-anthranilate <-> 1-(2-carboxyphenylamino)-1-deoxyribulose 5-phosphate in the cytosol. N-(5-Phospho-beta-D-ribosyl)anthranilate ketol-isomerase (EC 5.3.1.24), encoded by 998820_._3_._peg_._74.
- H+ + 1-(2-carboxyphenylamino)-1-deoxyribulose 5-phosphate -> H2O + CO2 + Indoleglycerol phosphate in the cytosol. 1-(2-Carboxyphenylamino)-1-deoxy-D-ribulose-5-phosphate carboxy-lyase(cyclizing) (EC 4.1.1.48), encoded by 998820_._3_._peg_._75.
- Indoleglycerol phosphate <-> Glyceraldehyde3-phosphate + indol in the cytosol. (1S,2R)-1-C-(indol-3-yl)glycerol 3-phosphate D-glyceraldehyde-3-phosphate-lyase (EC 4.1.2.8, 4.2.1.20), encoded by 998820_._3_._peg_._72 and 998820_._3_._peg_._73.
- L-Serine + indol -> H2O + L-Tryptophan in the cytosol. L-serine hydro-lyase (adding indole; L-tryptophan-forming) (EC 4.2.1.122, 4.2.1.20), encoded by 998820_._3_._peg_._72 and 998820_._3_._peg_._73.